1352356.3 (emmamglass/PATHGENN): Exchange and demand reactions
Organism: Helicobacter pylori SouthAfrica20
51 reactions.

Boundary reactions, extracellular, both ways: Na+; Adenosine; L-Cysteine; L-Methionine; Thiamin; Citrate; L-Phenylalanine; L-Valine; L-Tryptophan; Fe2+; PAN; Oxaloacetate; Folate; Citrulline; Pyridoxol; BIOT; Mg; Ca2+; Riboflavin; D-Fructose; Cl-; Phosphate; Mn2+; K+; L-Tyrosine; L-Asparagine; L-Leucine; L-Proline; Co2+; N2; Guanosine; L-Histidine; Deoxycytidine; Nicotinamide; Tetrathionate; L-Threonine; Sulfite; methymenaquinol 7; H+; H2O; L-Alanine; L-Arginine; L-Aspartate; L-Glutamine; L-Glutamate; Glycine; L-Isoleucine; L-Lysine; L-Serine; D-Glucose.
Boundary reactions, cytosol, leaves the system: Biomass.